Purine catabolism in Escherichia coli KTE7
Subsystem of AGORA2 Escherichia coli KTE7, a genome-scale metabolic model of Escherichia coli KTE7, version 2.01. It holds 17 reactions and 28 genes.

- 5-amino-1-(5-phospho-D-ribosyl)imidazole-4-carboxylate + H+ -> 5-amino-1-(5-phospho-D-ribosyl)imidazole + CO2 in the cytosol. 5aizc decarboxylase (EC 4.1.1.21), encoded by (WAW_RS19645 and WAW_RS19650) or WAW_RS19650 or WAW_RS19645. MetaNetX MNXR81638.
- 5-Hydroxyisourate + H2O <-> 5-Hydroxy-2-oxo-4-ureido-2,5-dihydro-1H-imidazole-5-carboxylate + H+ in the cytosol. 5-Hydroxyisourate amidohydrolase, encoded by WAW_RS17070 or WP_000126545.1.
- Adenosine + H2O + H+ -> Inosine + Ammonium in the cytosol. Adenosine Deaminase (EC 3.5.4.4), encoded by WP_000567511.1 or WAW_RS13350. Rhea 24411; KEGG R01560; MetaNetX MNXR95432.
- Inosine + phosphate <-> Hypoxanthine + alpha-D-Ribose 1-phosphate in the cytosol. Purine-Nucleoside Phosphorylase (Inosine) (EC 2.4.2.1, 2.4.2.15), encoded by WAW_RS22175 or WAW_RS08745 or (WP_000283878.1 or WP_000224877.1). Rhea 27649; KEGG R01863; MetaNetX MNXR103347.
- Deoxyinosine + phosphate <-> 2-Deoxy-D-ribose 1-phosphate + Hypoxanthine in the cytosol. Purine-Nucleoside Phosphorylase (Deoxyinosine) (EC 2.4.2.1, 2.4.2.4), encoded by WAW_RS22175 or WAW_RS08745 or (WP_000283878.1 or WP_000224877.1). Rhea 27753; KEGG R02748; MetaNetX MNXR103348.
- 2-deoxyadenosine + phosphate <-> 2-Deoxy-D-ribose 1-phosphate + Adenine in the cytosol. Purine-Nucleoside Phosphorylase (Deoxyadenosine) (EC 2.4.2.1), encoded by WAW_RS22175 or WAW_RS08745 or (WP_000224877.1 or WP_000283878.1). Rhea 27745; KEGG R02557; MetaNetX MNXR103344.
- Deoxyguanosine + phosphate <-> 2-Deoxy-D-ribose 1-phosphate + Guanine in the cytosol. Purine-Nucleoside Phosphorylase (Deoxyguanosine) (EC 2.4.2.1, 2.4.2.4), encoded by WAW_RS22175 or WAW_RS08745 or (WP_000283878.1 or WP_000224877.1). Rhea 27741; KEGG R01969; MetaNetX MNXR103346.
- Guanine + H2O + H+ -> Ammonium + Xanthine in the cytosol. Guanine Deaminase (EC 3.5.4.3), encoded by (WP_001296347.1 or WAW_RS06105) or (WP_000567511.1 or WAW_RS13350). Rhea 14668; KEGG R01676; MetaNetX MNXR100464.
- Diphosphate + Xanthosine 5-phosphate <-> 5-Phospho-alpha-D-ribose 1-diphosphate + Xanthine in the cytosol. Xanthine phosphoribosyltransferase, reversible (EC 2.4.2.22, 2.4.2.8), encoded by WAW_RS21460 or WAW_RS20810 or WP_001291988.1. MetaNetX MNXR70076.
- H2O + NAD+ + Xanthine -> H+ + NADH + Urate in the cytosol. Xanthine:NAD+ Oxidoreductase (EC 1.17.1.4), encoded by WAW_RS06190 and WAW_RS06185 and WAW_RS06180. MetaNetX MNXR5348.
- Guanosine + phosphate <-> Guanine + alpha-D-Ribose 1-phosphate in the cytosol. Purine-Nucleoside Phosphorylase (Guanosine) (EC 2.4.2.1, 2.4.2.15), encoded by WAW_RS22175 or WAW_RS08745 or (WP_000224877.1 or WP_000283878.1). Rhea 13236; KEGG R02147; MetaNetX MNXR103345.
- Nebularine + phosphate <-> Purine + alpha-D-Ribose 1-phosphate in the cytosol. Purine nucleoside:orthophosphate ribosyltransferase, encoded by WP_000283878.1 or WP_000224877.1.
- Adenosine + H2O -> Adenine + D-ribose in the cytosol. adenosine hydrolase (EC 3.2.2.8), encoded by WAW_RS10135 or WAW_RS21950. MetaNetX MNXR68287.
- Allantoin + H2O -> allantoate + H+ in the cytosol. allantoinase (EC 3.5.2.5), encoded by WAW_RS19700. MetaNetX MNXR81659.
- H2O + IMP -> Inosine + phosphate in the cytosol. 5-Nucleotidase (IMP) (EC 3.1.3.5, 3.1.3.99), encoded by WAW_RS00440 or WAW_RS19860 or WAW_RS00425 or WAW_RS00435. Rhea 27721; KEGG R01126; MetaNetX MNXR102030.
- NAD+ + (-)-Ureidoglycolate -> H+ + NADH + Oxalureate in the cytosol. ureidoglycolate dehydrogenase (EC 1.1.1.154), encoded by (WP_000214536.1 or WAW_RS19675 or WP_000703882.1) or (WP_000703882.1 or WP_000214536.1 or WAW_RS19675). MetaNetX MNXR5296.
- NADP+ + (-)-Ureidoglycolate <-> H+ + NADPH + Oxalureate in the cytosol. (S)-urdglyc[c]:nad[c]P+ oxidoreductase (EC 1.1.1.154), encoded by (WP_000214536.1 or WAW_RS19675 or WP_000703882.1) or (WP_000214536.1 or WAW_RS19675 or WP_000703882.1). MetaNetX MNXR6856.